29466.0 (lanl/friendlyNets): genome-scale metabolic model of Veillonella parvula
File 29466.0.xml in the GitHub repository lanl/friendlyNets.

The model has 956 reactions, 938 metabolites and 622 genes. Metabolites by compartment: cytosol 855, extracellular space 83.
The model file names no subsystems; reactions are grouped by the subsystem or pathway that their identifiers have in BiGG, VMH, KEGG or MetaCyc, so a group may be only a fragment of its pathway.

Subsystems (reactions, genes):
- Reactions with no subsystem: 171, 161
- Transport: 96, 91
- Exchange and demand reactions: 86, 0
- Purine metabolism: 55, 38
- Porphyrin and chlorophyll metabolism: 42, 35
- Pyrimidine metabolism: 41, 28
- Fatty acid biosynthesis: 24, 8
- Cysteine and methionine metabolism: 20, 18
- Phenylalanine, tyrosine and tryptophan biosynthesis: 18, 16
- Lipopolysaccharide biosynthesis: 18, 17
- Arginine and proline metabolism: 16, 17
- Alanine, aspartate and glutamate metabolism: 16, 14
- Folate biosynthesis: 15, 10
- Pantothenate and CoA biosynthesis: 15, 7
- Lysine biosynthesis: 14, 7
- Glycolysis / Gluconeogenesis: 13, 16
- Glycine, serine and threonine metabolism: 13, 16
- Nicotinate and nicotinamide metabolism: 13, 10
- Pentose phosphate pathway: 12, 11
- Ubiquinone and other terpenoid-quinone biosynthesis: 12, 9
- Riboflavin metabolism: 11, 5
- Terpenoid backbone biosynthesis: 11, 8
- Histidine metabolism: 10, 10
- Thiamine metabolism: 10, 5
- One carbon pool by folate: 10, 8
- Valine, leucine and isoleucine biosynthesis: 10, 10
- Amino sugar and nucleotide sugar metabolism: 9, 7
- Peptidoglycan biosynthesis: 7, 4
- Biotin metabolism: 7, 5
- Fatty acid elongation: 6, 1
- Valine, leucine and isoleucine degradation: 6, 6
- Pyruvate metabolism: 6, 8
- Galactose metabolism: 6, 7
- biotin biosynthesis I: 6, 4
- superpathway of chorismate metabolism: 4, 4
- Methane metabolism: 4, 3
- Nitrogen metabolism: 4, 4
- Citrate cycle (TCA cycle): 4, 10
- Carbon fixation in photosynthetic organisms: 4, 4
- Glyoxylate and dicarboxylate metabolism: 4, 7
- Propanoate metabolism: 4, 5
- Vitamin B6 metabolism: 4, 2
- Pentose and glucuronate interconversions: 3, 3
- Phenylalanine metabolism: 3, 4
- Glycerolipid metabolism: 3, 3
- Glycerophospholipid metabolism: 3, 1
- D-Alanine metabolism: 3, 3
- Sulfur metabolism: 3, 3
- D-Glutamine and D-glutamate metabolism: 3, 3
- molybdenum cofactor biosynthesis: 3, 4
- 6-hydroxymethyl-dihydropterin diphosphate biosynthesis II (Methanocaldococcus): 3, 0
- ubiquinol-8 biosynthesis (eukaryotic): 3, 0
- glycine biosynthesis II: 3, 0
- Lipid A-core biosynthesis (E. coli K-12): 2, 2
- Taurine and hypotaurine metabolism: 2, 2
- Fructose and mannose metabolism: 2, 2
- ATP biosynthesis: 2, 8
- adenosylcobalamin biosynthesis II (aerobic): 2, 1
- beta-Alanine metabolism: 2, 2
- long-chain fatty acid activation: 2, 1
- Tryptophan metabolism: 2, 1
- thiazole biosynthesis II (aerobic bacteria): 2, 2
- bis(guanylyl molybdenum cofactor) biosynthesis: 2, 1
- L-methionine biosynthesis I: 2, 0
- 2-aminoethylphosphonate degradation III: 2, 0
- Biosynthesis of siderophore group nonribosomal peptides: 1, 1
- superpathway of (Kdo)2-lipid A biosynthesis: 1, 1
- (aminomethyl)phosphonate degradation: 1, 1
- Streptomycin biosynthesis: 1, 1
- Fatty Acid Degradation: 1, 1
- poly(ribitol phosphate) wall teichoic acid biosynthesis I (B. subtilis): 1, 1
- L-lysine biosynthesis I: 1, 1
- Aminobenzoate degradation: 1, 1
- superoxide radicals degradation: 1, 1
- Aminoacyl-tRNA biosynthesis: 1, 1
- rubber biosynthesis: 1, 1
- glycerol degradation V: 1, 1
- Glutathione metabolism: 1, 2
- Tyrosine metabolism: 1, 1
- Butanoate metabolism: 1, 1
- ophiobolin F biosynthesis: 1, 1
- enterobacterial common antigen biosynthesis: 1, 1
- phenylmercury acetate degradation: 1, 1
- aerobic respiration I (cytochrome c): 1, 3
- Selenocompound metabolism: 1, 1
- Benzoate degradation: 1, 2
- L-methionine salvage from L-homocysteine: 1, 1
- pyruvate to cytochrome bo oxidase electron transfer: 1, 1
- Styrene degradation: 1, 1
- L-ascorbate degradation I (bacterial, anaerobic): 1, 1
- 9-decynoate biosynthesis: 1, 1
- sedoheptulose bisphosphate bypass: 1, 1
- thiamine diphosphate biosynthesis I (E. coli): 1, 2
- cytidylyl molybdenum cofactor biosynthesis: 1, 1
- biotin biosynthesis II: 1, 1
- thiazole biosynthesis I (facultative anaerobic bacteria): 1, 1
- guanylyl molybdenum cofactor biosynthesis: 1, 1
- reductive acetyl coenzyme A pathway I (homoacetogenic bacteria): 1, 1
- S-methyl-5'-thioadenosine degradation III: 1, 1
- methylerythritol phosphate pathway I: 1, 1
- Lysine degradation: 1, 0
- L-lysine degradation VII: 1, 0
- pyridoxal 5'-phosphate biosynthesis II: 1, 0
- superpathway of pentose and pentitol degradation: 1, 0
- dissimilatory sulfate reduction II (to thiosulfate): 1, 0
- assimilatory sulfate reduction II: 1, 0
- L-cysteine degradation II: 1, 0

Biomass reaction biomass: 0.00309563 glycerol teichoic acid (n=45), linked, unsubstituted + 0.0251172 Phosphatidylglycerol dioctadecanoyl + 0.00309563 Stearoyllipoteichoic acid (n=24), linked, glucose substituted + 0.00719528 Heme + 0.0251172 Stearoylcardiolipin (B. subtilis) + 0.00309563 glycerol teichoic acid (n=45), linked, D-ala substituted + 0.00309563 tcam + 0.00719528 Ca2+ + 0.00309563 Stearoyllipoteichoic acid (n=24), linked, D-alanine substituted + 0.00309563 glycerol teichoic acid (n=45), linked, glucose substituted + 0.00719528 2-Demethylmenaquinone 8 + 0.0116907 dGTP + 0.00719528 S-Adenosyl-L-methionine + 0.409331 Glycine + 0.176189 L-Phenylalanine + RNA transcription + Protein biosynthesis + 0.00719528 Siroheme + 0.161028 L-Proline + 0.00719528 Calomide + 0.00719528 Mn2+ + 0.00719528 Tetrahydrofolate + 0.00719528 FAD + 0.0544956 L-Tryptophan + 0.0151845 TTP + 0.0424026 GTP + 0.11104 L-Tyrosine + 0.186842 L-Threonine + 0.00309563 Stearoyllipoteichoic acid (n=24), linked, unsubstituted + 0.267561 L-Alanine + 0.00719528 Sulfate + 0.0261242 CTP + 0.261005 L-Glutamine + 0.0251172 phosphatidylethanolamine dioctadecanoyl + 41.2914 ATP + 0.00719528 NADP + 0.056954 L-Cysteine + 0.00719528 Fe2+ + 0.00719528 BIOT + 0.193398 L-Arginine + 0.00719528 Putrescine + 0.34746 L-Leucine + 0.00719528 UDP-N-acetylglucosamine + 0.00719528 CoA + 0.00719528 ACP + 0.00719528 Spermidine + 0.00309563 Stearoyllipoteichoic acid (n=24), linked, N-acetyl-D-glucosamine + 0.148326 L-Aspartate + 0.00719528 TPP + 0.00719528 Mg + 0.00309563 Bactoprenyl diphosphate + 0.00719528 NAD + DNA replication + 0.261005 L-Glutamate + 0.00309563 Peptidoglycan polymer (n subunits) + 0.0151845 dATP + 0.00719528 FMN + 0.00719528 K+ + 0.216753 L-Serine + 0.00719528 GSH + 0.00719528 Zn2+ + 0.00719528 Menaquinone 8 + 0.307716 L-Valine + 0.148326 L-Asparagine + 41.257 H+ + 0.0819482 L-Histidine + 0.113498 L-Methionine + 0.00719528 Cl- + 0.0116907 dCTP + 0.00719528 Riboflavin + 0.270429 L-Isoleucine + 0.0282247 UTP + 0.00719528 5-Methyltetrahydrofolate + 0.00719528 fe3 + 0.323695 L-Lysine + 0.00719528 10-Formyltetrahydrofolate + 0.00719528 Ubiquinone-8 + 0.00719528 Co2+ + 0.00719528 Cu2+ + 0.00719528 Pyridoxal phosphate => Biomass + 0.00719528 Cobinamide + 41.2498 Phosphate + 0.00719528 apo-ACP + 0.00719528 Dimethylbenzimidazole + 41.257 ADP + 0.0123825 Peptidoglycan polymer (n-1 subunits) + 45.354 H2O + 0.184897 PPi